Urea cycle in Staphylococcus epidermidis UC7032
Subsystem of AGORA2 Staphylococcus epidermidis UC7032, a genome-scale metabolic model of Staphylococcus epidermidis UC7032, version 2.01. It holds 9 reactions and 13 genes.

1. N-acetylglutamate synthase, EC 2.3.1.1
   Acetyl-CoA + L-glutamate -> N-acetyl-L-glutamate(2-) + CoA + H+  (cytosol)
   Genes: 1327991.3.2164_19_1.peg or 1327991.3.2164_19_1.peg

2. Acetylornithine deacetylase, reversible, EC 3.5.1.14, 3.5.1.16
   N(2)-acetyl-L-ornithine + H2O <-> Acetate + Ornithine  (cytosol)
   Genes: 1327991.3.1317_16.peg or 1327991.3.2166_8.peg

3. Glycine Amidinotransferase, Cytosolic, EC 2.1.4.1
   L-arginine + Glycine <-> guanidinoacetic acid + Ornithine  (cytosol)
   Genes: L086_RS05350 or WP_002446727.1

4. ornithine carbamoyltransferase, EC 2.1.3.3
   Carbamoyl phosphate + Ornithine <-> L-citrulline + H+ + phosphate  (cytosol)
   Genes: 1327991.3.1757_21.peg or 1327991.3.1996_21.peg

5. L Citrulline N5 carbamoyldihydrolase
   L-citrulline + H2O + 2 H+ -> CO2 + Ammonium + Ornithine  (cytosol)
   Genes: WP_002447478.1 or L086_RS09820 or L086_RS04560

6. Ornithine Decarboxylase, EC 4.1.1.17
   H+ + Ornithine -> CO2 + Putrescine  (cytosol)
   Genes: WP_002446411.1 or L086_RS10170

7. Spermidine Synthase, EC 2.5.1.16
   S-Adenosylmethioninamine + Putrescine -> 5-Methylthioadenosine + H+ + Spermidine  (cytosol)

8. N-acetyl-g-glutamyl-phosphate reductase, EC 1.2.1.38
   2-acetamido-5-oxopentanoate + NADP+ + phosphate <-> N-acetyl-L-gamma-glutamyl phosphate(3-) + H+ + NADPH  (cytosol)
   Genes: 1327991.3.2165_5.peg

9. L-Glutamate 5-Semialdehyde Dehydratase (Spontaneous)
   L-Glutamate 5-semialdehyde -> 1-Pyrroline-5-carboxylate + H2O + H+  (cytosol)